Lactobacillus sakei subsp. sakei DSM 20017 = JCM 1157 strain LT-13 (Tjmoutinho/Lactobacillus): Pyruvate metabolism
Organism: Latilactobacillus sakei subsp. sakei DSM 20017 = JCM 1157
9 reactions and 12 genes.
The model file names no subsystems; reactions are grouped by the subsystem or pathway that their identifiers have in BiGG, VMH, KEGG or MetaCyc, so a group may be only a fragment of its pathway.

1. oxaloacetate carboxy-lyase (pyruvate-forming), EC 1.1.1.38, 1.1.1.40, 4.1.1.112
   Oxaloacetate + H+ -> CO2 + Pyruvate  (cytosol)
   Genes: 1423833_._5_._peg_._1512

2. Pyruvate:oxygen 2-oxidoreductase (phosphorylating), EC 1.2.3.3
   O2 + Phosphate + Pyruvate + H+ -> CO2 + H2O2 + Acetylphosphate  (cytosol)
   Genes: 1423833_._5_._peg_._1228 or 1423833_._5_._peg_._618

3. diphosphate:acetate phosphotransferase, EC 2.7.2.12
   PPi + Acetate <-> Phosphate + Acetylphosphate  (cytosol)
   Genes: 1423833_._5_._peg_._99

4. (S)-Lactate:ferricytochrome-c 2-oxidoreductase, EC 1.1.2.3
   2 Cytochrome c3+ + L-Lactate <-> Pyruvate + 2 H+ + 2 Cytochrome c2+  (cytosol)
   Genes: 1423833_._5_._peg_._24 or 1423833_._5_._peg_._825

5. ATP:pyruvate,phosphate phosphotransferase, EC 2.7.9.1
   ATP + Phosphate + Pyruvate <-> PPi + AMP + Phosphoenolpyruvate + 2 H+  (cytosol)
   Genes: 1423833_._5_._peg_._1270

6. Acetyl-CoA:formate C-acetyltransferase, EC 2.3.1.54
   Acetyl-CoA + Formate <-> CoA + Pyruvate  (cytosol)
   Genes: 1423833_._5_._peg_._1439 or 1423833_._5_._peg_._1440

7. (S)-malate:NAD+ oxidoreductase (decarboxylating), EC 1.1.1.38, 1.1.1.39
   NAD + L-Malate -> NADH + CO2 + Pyruvate  (cytosol)
   Genes: 1423833_._5_._peg_._27

8. (S)-Malate:NADP+ oxidoreductase(oxaloacetate-decarboxylating), EC 1.1.1.40
   NADP + L-Malate -> NADPH + CO2 + Pyruvate  (cytosol)
   Genes: 1423833_._5_._peg_._1714

9. (S)-lactate acetaldehyde-lyase (formate-forming), EC 4.1.2.36
   L-Lactate <-> Formate + Acetaldehyde  (cytosol)
   Genes: 1423833_._5_._peg_._1621